Cell Envelope Biosynthesis in an organism or community that the file does not name
Subsystem of 709_or_mb1_mdr_rdr_dp_mb2_lib_bz_fix (JorgeAEP/JorgeEspejel_MasterThesis), a genome-scale metabolic model of an organism or community that the file does not name. It holds 43 reactions and 33 genes.
The model file names no subsystems; reactions are grouped by the subsystem or pathway that their identifiers have in BiGG, VMH, KEGG or MetaCyc, so a group may be only a fragment of its pathway.

- 2 D-Alanine + ATP <-> ADP + D-Alanyl-D-alanine + H+ + Phosphate in the cytosol. D-alanine-D-alanine ligase (reversible) (EC 6.3.2.4), encoded by BFONLB_03355 or BFONLB_05659.
- D-Alanyl-D-alanine + ATP + UDP-N-acetylmuramoyl-L-alanyl-D-gamma-glutamyl-meso-2,6-diaminopimelate -> ADP + H+ + Phosphate + UDP-N-acetylmuramoyl-L-alanyl-D-glutamyl-meso-2,6-diaminopimeloyl-D-alanyl-D-alanine in the cytosol. UDP-N-acetylmuramoyl-L-alanyl-D-glutamyl-meso-2,6-diaminopimeloyl-D-alanyl-D-alanine synthetase (EC 6.3.2.10), encoded by BFONLB_05658.
- Undecaprenyl phosphate + UDP-N-acetylmuramoyl-L-alanyl-D-glutamyl-meso-2,6-diaminopimeloyl-D-alanyl-D-alanine -> Undecaprenyl-diphospho-N-acetylmuramoyl-L-alanyl-D-glutamyl-meso-2,6-diaminopimeloyl-D-alanyl-D-alanine + UMP in the cytosol. Phospho-N-acetylmuramoyl-pentapeptide-transferase (meso-2,6-diaminopimelate) (EC 2.7.8.13), encoded by BFONLB_01820.
- UDP-N-acetyl-D-glucosamine + Undecaprenyl-diphospho-N-acetylmuramoyl-L-alanyl-D-glutamyl-meso-2,6-diaminopimeloyl-D-alanyl-D-alanine -> H+ + Undecaprenyl-diphospho-N-acetylmuramoyl-(N-acetylglucosamine)-L-ala-D-glu-meso-2,6-diaminopimeloyl-D-ala-D-ala + UDP in the cytosol. UDP-N-acetylglucosamine-N-acetylmuramyl-(pentapeptide)pyrophosphoryl-undecaprenol N-acetylglucosamine transferase (EC 2.4.1.227), encoded by BFONLB_01459 or BFONLB_01823.
- ATP [cytosol] + CoA [cytosol] + Dodecanoate (n-C12:0) [periplasm] + H+ [periplasm] -> AMP [cytosol] + Dodecanoyl-CoA (n-C12:0CoA) [cytosol] + H+ [cytosol] + Diphosphate [cytosol]. Fatty-acid-CoA ligase (dodecanoate transport via vectoral Co-A coupling), encoded by BFONLB_03945 or BFONLB_04994.
- Dodecanoyl-CoA (n-C12:0CoA) + H2O -> CoA + Dodecanoate (n-C12:0) + H+ in the cytosol. Fatty-acid-CoA thioesterase (dodecanoate) (EC 3.1.2.2), no gene assigned.
- Acyl carrier protein + ATP + Dodecanoate (n-C12:0) -> AMP + Dodecanoyl-ACP (n-C12:0ACP) + Diphosphate in the cytosol. Acyl-[acyl-carrier-protein] synthetase  (n-C12:0) (EC 6.2.1.), encoded by BFONLB_01884 or BFONLB_06495.
- Dodecanoyl-ACP (n-C12:0ACP) + H2O -> Acyl carrier protein + Dodecanoate (n-C12:0) + H+ in the cytosol. Fatty-acyl-ACP hydrolase (EC 3.1.2.21), encoded by BFONLB_03482.
- Acyl carrier protein + ATP + Tetradecanoate (n-C14:0) -> AMP + Myristoyl-ACP (n-C14:0ACP) + Diphosphate in the cytosol. Acyl-[acyl-carrier-protein] synthetase (n-C14:0) (EC 6.2.1.20), encoded by BFONLB_01884 or BFONLB_06495.
- Acyl carrier protein + ATP + Tetradecenoate (n-C14:1) -> AMP + Diphosphate + Cis-tetradec-7-enoyl-[acyl-carrier protein] (n-C14:1) in the cytosol. Acyl-[acyl-carrier-protein] synthetase  (n-C14:1) (EC 6.2.1.20), encoded by BFONLB_01884 or BFONLB_06495.
- Acyl carrier protein + ATP + Hexadecanoate (n-C16:0) -> AMP + Palmitoyl-ACP (n-C16:0ACP) + Diphosphate in the cytosol. Acyl-[acyl-carrier-protein] synthetase  (n-C16:0) (EC 6.2.1.20), encoded by BFONLB_01884 or BFONLB_06495.
- Acyl carrier protein + ATP + Hexadecenoate (n-C16:1) -> AMP + Cis-hexadec-9-enoyl-[acyl-carrier protein] (n-C16:1) + Diphosphate in the cytosol. Acyl-[acyl-carrier-protein] synthetase  (n-C16:1), encoded by BFONLB_01884 or BFONLB_06495.
- Acyl carrier protein + ATP + Octadecenoate (n-C18:1) -> AMP + Cis-octadec-11-enoyl-[acyl-carrier protein] (n-C18:1) + Diphosphate in the cytosol. Acyl-[acyl-carrier-protein] synthetase  (n-C18:1), encoded by BFONLB_01884 or BFONLB_06495.
- Acyl carrier protein + ATP + Octadecanoate (n-C18:0) -> AMP + Octadecanoyl-ACP (n-C18:0ACP) + Diphosphate in the cytosol. Acyl-[acyl-carrier-protein] synthetase  (n-C18:0) (EC 6.2.1.20), encoded by BFONLB_01884 or BFONLB_06495.
- Acyl carrier protein + ATP + Octanoate (n-C8:0) -> AMP + Octanoyl-ACP (n-C8:0ACP) + Diphosphate in the cytosol. Acyl-[acyl-carrier-protein] synthetase  (n-C8:0) (EC 6.2.1.), encoded by BFONLB_01884 or BFONLB_06495.
- H2O + Octanoyl-ACP (n-C8:0ACP) -> Acyl carrier protein + H+ + Octanoate (n-C8:0) in the cytosol. Fatty-acyl-ACP hydrolase (EC 3.1.2.21), encoded by BFONLB_01498.
- ATP [cytosol] + CoA [cytosol] + H+ [periplasm] + Tetradecanoate (n-C14:0) [periplasm] -> AMP [cytosol] + H+ [cytosol] + Diphosphate [cytosol] + Tetradecanoyl-CoA (n-C14:0CoA) [cytosol]. Fatty-acid-CoA ligase (tetradecanoate transport via vectoral Co-A coupling), encoded by BFONLB_03945 or BFONLB_04994.
- H2O + Tetradecanoyl-CoA (n-C14:0CoA) -> CoA + H+ + Tetradecanoate (n-C14:0) in the cytosol. Fatty-acid-CoA thioesterase (tetradecanoate) (EC 3.1.2.2), encoded by BFONLB_03887.
- ATP [cytosol] + CoA [cytosol] + H+ [periplasm] + Tetradecenoate (n-C14:1) [periplasm] -> AMP [cytosol] + H+ [cytosol] + Diphosphate [cytosol] + Tetradecenoyl-CoA (n-C14:1CoA) [cytosol]. Fatty-acid-CoA ligase (tetradecenoate transport via vectoral Co-A coupling), encoded by BFONLB_03945 or BFONLB_04994.
- H2O + Tetradecenoyl-CoA (n-C14:1CoA) -> CoA + H+ + Tetradecenoate (n-C14:1) in the cytosol. Fatty-acid-CoA thioesterase (tetradecenoate), no gene assigned.
- ATP [cytosol] + CoA [cytosol] + H+ [periplasm] + Hexadecanoate (n-C16:0) [periplasm] -> AMP [cytosol] + H+ [cytosol] + Palmitoyl-CoA (n-C16:0CoA) [cytosol] + Diphosphate [cytosol]. Fatty-acid-CoA ligase (hexadecanoate transport via vectoral Co-A coupling), encoded by BFONLB_03945 or BFONLB_04994.
- H2O + Palmitoyl-CoA (n-C16:0CoA) -> CoA + H+ + Hexadecanoate (n-C16:0) in the cytosol. Fatty-acid-CoA thioesterase (hexadecanoate) (EC 3.1.2.2, 3.1.2.22), encoded by BFONLB_03887.
- ATP [cytosol] + CoA [cytosol] + H+ [periplasm] + Hexadecenoate (n-C16:1) [periplasm] -> AMP [cytosol] + H+ [cytosol] + Hexadecenoyl-CoA (n-C16:1CoA) [cytosol] + Diphosphate [cytosol]. Fatty-acid-CoA ligase (hexadecenoate transport via vectoral Co-A coupling), encoded by BFONLB_03945 or BFONLB_04994.
- H2O + Hexadecenoyl-CoA (n-C16:1CoA) -> CoA + H+ + Hexadecenoate (n-C16:1) in the cytosol. Fatty-acid-CoA thioesterase (hexadecenoate), encoded by BFONLB_03887.
- ATP [cytosol] + CoA [cytosol] + H+ [periplasm] + Octadecanoate (n-C18:0) [periplasm] -> AMP [cytosol] + H+ [cytosol] + Diphosphate [cytosol] + Stearoyl-CoA (n-C18:0CoA) [cytosol]. Fatty-acid-CoA ligase (octadecanoate transport via vectoral Co-A coupling), encoded by BFONLB_03945 or BFONLB_04994.
- ATP [cytosol] + CoA [cytosol] + H+ [periplasm] + Octadecenoate (n-C18:1) [periplasm] -> AMP [cytosol] + H+ [cytosol] + Octadecenoyl-CoA (n-C18:1CoA) [cytosol] + Diphosphate [cytosol]. Fatty-acid-CoA ligase (octadecenoate transport via vectoral Co-A coupling), encoded by BFONLB_03945 or BFONLB_04994.
- ATP [cytosol] + CoA [cytosol] + H+ [periplasm] + Hexanoate (n-C6:0) [periplasm] -> AMP [cytosol] + H+ [cytosol] + Hexanoyl-CoA (n-C6:0CoA) [cytosol] + Diphosphate [cytosol]. Fatty-acid-CoA ligase (hexanoate transport via vectoral Co-A coupling), encoded by BFONLB_03945 or BFONLB_04994.
- Acetyl-CoA + D-Glucosamine 1-phosphate -> N-Acetyl-D-glucosamine 1-phosphate + CoA + H+ in the cytosol. Glucosamine-1-phosphate N-acetyltransferase (EC 2.3.1.157, 2.3.1.4), encoded by BFONLB_05863.
- N-Acetyl-D-glucosamine 1-phosphate + H+ + UTP -> Diphosphate + UDP-N-acetyl-D-glucosamine in the cytosol. UDP-N-acetylglucosamine diphosphorylase (EC 2.7.7.23), encoded by BFONLB_05863.
- UDP-N-acetyl-D-glucosamine <-> UDP-N-acetyl-D-mannosamine in the cytosol. UDP-N-acetylglucosamine 2-epimerase (EC 5.1.3.14), encoded by BFONLB_06257.
- Phosphoenolpyruvate + UDP-N-acetyl-D-glucosamine -> Phosphate + UDP-N-acetyl-3-O-(1-carboxyvinyl)-D-glucosamine in the cytosol. UDP-N-acetylglucosamine 1-carboxyvinyltransferase (EC 2.5.1.7), encoded by BFONLB_06120 or BFONLB_06169.
- H+ + NADPH + UDP-N-acetyl-3-O-(1-carboxyvinyl)-D-glucosamine -> NADP+ + UDP-N-acetylmuramate in the cytosol. UDP-N-acetylenolpyruvoylglucosamine reductase (EC 1.3.1.98), encoded by BFONLB_01824 or BFONLB_06354.
- L-Alanine + ATP + UDP-N-acetylmuramate -> ADP + H+ + Phosphate + UDP-N-acetylmuramoyl-L-alanine in the cytosol. UDP-N-acetylmuramoyl-L-alanine synthetase (EC 6.3.2.8), encoded by BFONLB_06758.
- ATP + D-Glutamate + UDP-N-acetylmuramoyl-L-alanine -> ADP + H+ + Phosphate + UDP-N-acetylmuramoyl-L-alanyl-D-glutamate in the cytosol. UDP-N-acetylmuramoyl-L-alanyl-D-glutamate synthetase (EC 6.3.2.9), encoded by BFONLB_01821.
- Meso-2,6-Diaminoheptanedioate + ATP + UDP-N-acetylmuramoyl-L-alanyl-D-glutamate -> ADP + H+ + Phosphate + UDP-N-acetylmuramoyl-L-alanyl-D-gamma-glutamyl-meso-2,6-diaminopimelate in the cytosol. UDP-N-acetylmuramoyl-L-alanyl-D-glutamyl-meso-2,6-diaminopimelate synthetase (EC 6.3.2.13), encoded by BFONLB_01819.
- D-Glucose 1-phosphate + H+ + UTP -> Diphosphate + UDPglucose in the cytosol. UTP-glucose-1-phosphate uridylyltransferase (irreversible) (EC 2.7.7.64, 2.7.7.9), encoded by BFONLB_06505.
- GDP-D-mannose + H2O -> GMP + 2 H+ + D-Mannose 1-phosphate in the cytosol. GDP-mannose phyrophosphatase (EC 3.6.1.-, 3.6.1.21), no gene assigned.
- D-Fructose 6-phosphate + L-Glutamine -> D-Glucosamine 6-phosphate + L-Glutamate in the cytosol. Glutamine-fructose-6-phosphate transaminase (EC 2.6.1.16), encoded by BFONLB_05726.
- D-Glucosamine 1-phosphate <-> D-Glucosamine 6-phosphate in the cytosol. Phosphoglucosamine mutase (EC 5.4.2.10), encoded by BFONLB_05727.
- D-Glutamate <-> L-Glutamate in the cytosol. Glutamate racemase (EC 5.1.1.3), encoded by BFONLB_06692 or BFONLB_06948.
- H2O + 1D-myo-Inositol 1-phosphate -> Myo-Inositol + Phosphate in the cytosol. Myo-inositol 1-phosphatase (EC 3.1.3.25), encoded by BFONLB_01774.
- H2O + Undecaprenyl diphosphate -> H+ + Phosphate + Undecaprenyl phosphate in the cytosol. Undecaprenyl-diphosphatase, encoded by BFONLB_03202 or BFONLB_03253 or BFONLB_04482 or BFONLB_05195 or BFONLB_06687.
- H2O + Undecaprenyl diphosphate -> H+ + Phosphate + Undecaprenyl phosphate in the extracellular space. Undecaprenyl-diphosphatase (periplasm), encoded by BFONLB_03202.

Genes: BFONLB_01884, BFONLB_06495, BFONLB_03355, BFONLB_05659, BFONLB_03482, BFONLB_01498, BFONLB_03887, BFONLB_03945, BFONLB_04994, BFONLB_05863, BFONLB_06505, BFONLB_05726, BFONLB_06692, BFONLB_06948, BFONLB_01774, BFONLB_01820, BFONLB_05727, BFONLB_01819, BFONLB_06257, BFONLB_06120, BFONLB_06169, BFONLB_01459, BFONLB_01823, BFONLB_01821, BFONLB_06758, BFONLB_01824, BFONLB_06354, BFONLB_03202, BFONLB_03253, BFONLB_04482, BFONLB_05195, BFONLB_06687, BFONLB_05658